One subsystem of Path2Models BMID000000141502, a genome-scale metabolic model of Escherichia coli O139:H28 (strain E24377A / ETEC): 4 reactions and 4 genes.
The model assigns no subsystems; reactions are grouped by the KEGG pathway of their KEGG reaction, so a group may be only a fragment of its pathway. Arrows are two-way because the pipeline did not curate directions.

1. Glutathione: 15-HPETE oxidoreductase, EC 1.11.1.9
   15(S)-HPETE(1-) + 2 glutathione <-> glutathione disulfide(2-) + H2O + 15(S)-HETE(1-)  (intracellular)
   Genes: EcE24377A_1929

2. Glutathione: 5-HPETE oxidoreductase, EC 1.11.1.9
   2 glutathione + 5(S)-HPTE <-> glutathione disulfide(2-) + H2O + 5-hydroxy-6E,8Z,11Z,14Z-icosatetraenoate  (intracellular)
   Genes: EcE24377A_1929

3. Phosphatidylcholine 2-acylhydrolase, EC 3.1.1.4
   arachidonate + 1-acylglycerophosphocholine <-> a 1,2-diacyl-sn-glycero-3-phosphocholine + H2O  (intracellular)
   Genes: EcE24377A_4342

4. (5-Glutamyl)-peptide:amino-acid 5-glutamyltransferase, EC 2.3.2.2
   H(+) + an L-amino acid + leukotriene C4 <-> 5-L-glutamyl amino acid + leukotriene D4  (intracellular)
   Genes: EcE24377A_3924 or MetaCyc_GH7P_3903_MONOMER

Subsystem: Arachidonic acid metabolism